Path2Models BMID000000140837: Terpenoid backbone biosynthesis
Organism: Brucella abortus (strain S19)
16 reactions and 18 genes.
The model assigns no subsystems; reactions are grouped by the KEGG pathway of their KEGG reaction, so a group may be only a fragment of its pathway. Arrows are two-way because the pipeline did not curate directions.

reaction | equation | compartment | EC | gene rule | PMID
Acetyl-CoA:acetyl-CoA C-acetyltransferase | CoA + acetoacetyl-CoA(4-) ⇌ 2 acetyl-CoA(4-) | intracellular | 2.3.1.16, 2.3.1.9 | BAbS19_I16650 or BAbS19_II04180 or BAbS19_II07320 | -
1-Deoxy-D-xylulose-5-phosphate pyruvate-lyase (carboxylating) | H(+) + pyruvate + D-glyceraldehyde 3-phosphate ⇌ CO(2) + 1-deoxy-D-xylulose 5-phosphate(2-) | intracellular | 2.2.1.7 | BAbS19_I04270 or MetaCyc_GHI6_421_MONOMER | -
1-Deoxy-D-xylulose-5-phosphate isomeroreductase | H(+) + NADPH + 1-deoxy-D-xylulose 5-phosphate(2-) ⇌ 2-C-methyl-D-erythritol 4-phosphate(2-) + NADP(+) | intracellular | 1.1.1.267 | MetaCyc_GHI6_2301_MONOMER | -
CTP: 2-C-Methyl-D-erythritol 4-phosphate cytidylyltransferase | H(+) + diphosphate(3-) + 4-CDP-2-C-methyl-D-erythritol(2-) ⇌ H(+) + 2-C-methyl-D-erythritol 4-phosphate(2-) + CTP(3-) | intracellular | 2.7.7.60 | BAbS19_I10610 or MetaCyc_GHI6_1054_MONOMER | -
dimethyallyl diphosphate:NADP+ oxidoreductase | Dimethylallyl diphosphate + H2O + NADP(+) ⇌ H(+) + NADPH + 1-hydroxy-2-methyl-2-(E)-butenyl 4-diphosphate | intracellular | 1.17.1.2 | BAbS19_I04640 or MetaCyc_GHI6_456_MONOMER | -
(E)-4-hydroxy-3-methylbut-2-en-1-yl-diphosphate:oxidized ferredoxin oxidoreductase (hydrating) | H(+) + 2-C-methyl-D-erythritol 2,4-cyclic diphosphate(2-) + 2 reduced ferredoxin ⇌ 2 oxidized ferredoxin + H2O + 1-hydroxy-2-methyl-2-(E)-butenyl 4-diphosphate | intracellular | 1.17.7.1 | BAbS19_I16710 or MetaCyc_GHI6_1670_MONOMER | -
R08210 | Dimethylallyl diphosphate + H2O + NAD(+) ⇌ H(+) + NADH(2-) + 1-hydroxy-2-methyl-2-(E)-butenyl 4-diphosphate | intracellular | 1.17.1.2 | BAbS19_I04640 | -
isopentenyl-diphosphate:NAD(P)+ oxidoreductase | H2O + NADP(+) + Isopentenyl diphosphate ⇌ H(+) + NADPH + 1-hydroxy-2-methyl-2-(E)-butenyl 4-diphosphate | intracellular | 1.17.1.2 | BAbS19_I04640 or MetaCyc_GHI6_456_MONOMER | -
isopentenyl-diphosphate:NAD+ oxidoreductase | H2O + NAD(+) + Isopentenyl diphosphate ⇌ H(+) + NADH(2-) + 1-hydroxy-2-methyl-2-(E)-butenyl 4-diphosphate | intracellular | 1.17.1.2 | BAbS19_I04640 | -
ATP:4-(Cytidine 5'-diphospho)-2-C-methyl-D-erythritol 2-phosphotransferase | H(+) + 4-CDP-2-C-methyl-D-erythritol 2-phosphate + ADP ⇌ 4-CDP-2-C-methyl-D-erythritol(2-) + ATP | intracellular | 2.7.1.148 | BAbS19_I03890 or MetaCyc_GHI6_383_MONOMER | -
2-Phospho-4-(cytidine 5'-diphospho)-2-C-methyl-D-erythritol CMP-lyase (cyclizing) | 4-CDP-2-C-methyl-D-erythritol 2-phosphate ⇌ 2-C-methyl-D-erythritol 2,4-cyclic diphosphate(2-) + CMP | intracellular | 4.6.1.12 | BAbS19_I10610 or MetaCyc_GHI6_1054_MONOMER | -
Isopentenyl-diphosphate delta3-delta2-isomerase | Dimethylallyl diphosphate ⇌ Isopentenyl diphosphate | intracellular | 5.3.3.2 | - | -
GPPSYN-RXN | Dimethylallyl diphosphate + Isopentenyl diphosphate ⇌ Geranyl diphosphate + diphosphate(3-) | intracellular | 2.5.1.1, 2.5.1.10, 2.5.1.29 | BAbS19_I16700 | -
Geranyl-diphosphate:isopentenyl-diphosphate geranyltrans-transferase | Geranyl diphosphate + Isopentenyl diphosphate ⇌ diphosphate(3-) + Farnesyl diphosphate | intracellular | 2.5.1.1, 2.5.1.10, 2.5.1.29 | BAbS19_I16700 | -
(2E,6E)-farnesyl-diphosphate:isopentenyl-diphosphate cistransferase (adding 8 isopentenyl units) | Farnesyl diphosphate + 8 Isopentenyl diphosphate ⇌ 8 diphosphate(3-) + Undecaprenyl diphosphate | intracellular | 2.5.1.31 | BAbS19_I10970 or MetaCyc_GHI6_1090_MONOMER | -
(2E,6E)-farnesyl-diphosphate:isopentenyl-diphosphate farnesyltranstransferase (adding 5 isopentenyl units) | Farnesyl diphosphate + 5 Isopentenyl diphosphate ⇌ 5 diphosphate(3-) + all-trans-Octaprenyl diphosphate | intracellular | 2.5.1.90 | BAbS19_I03940 | -

Genes: BAbS19_I16650, BAbS19_II04180, BAbS19_II07320, BAbS19_I04270, MetaCyc_GHI6_421_MONOMER, BAbS19_I10610, MetaCyc_GHI6_1054_MONOMER, BAbS19_I03890, MetaCyc_GHI6_383_MONOMER, BAbS19_I16710, MetaCyc_GHI6_1670_MONOMER, BAbS19_I04640, MetaCyc_GHI6_456_MONOMER, BAbS19_I16700, BAbS19_I10970, MetaCyc_GHI6_1090_MONOMER, BAbS19_I03940, MetaCyc_GHI6_2301_MONOMER